One subsystem of KBase model GCF_000309885.1, a genome-scale metabolic model of Thermus oshimai JL-2: 6 reactions and 6 genes.
The model file names no subsystems; reactions are grouped by the subsystem or pathway that their identifiers have in BiGG, VMH, KEGG or MetaCyc, so a group may be only a fragment of its pathway.

- H2O + H+ + 2-Phenylacetamide <-> NH3 + PACT in the cytosol. 2-phenylacetamide amidohydrolase (EC 3.5.1.4), encoded by THEOS_RS04560. KEGG R02540.
- ATP + CoA + PACT -> PPi + AMP + 2 H+ + Phenylacetyl-CoA in the cytosol. Phenylacetate:CoA ligase (EC 6.2.1.30), encoded by THEOS_RS04885. KEGG R02539.
- NAD + 4 H+ + (3S)-3-Hydroxyadipyl-CoA <-> NADH + 3-Oxoadipyl-CoA in the cytosol. (S)-3-hydroxyacyl-CoA:NAD+ oxidoreductase (EC 1.1.1.157, 1.1.1.35), encoded by THEOS_RS07605. KEGG R06941.
- Pyruvate + Acetaldehyde <-> 4-Hydroxy-2-oxovalerate in the cytosol. 4-hydroxy-2-oxopentanoate pyruvate-lyase (acetaldehyde-forming) (EC 4.1.3.39), encoded by dmpG [THEOS_RS12255]. KEGG R00750.
- 2-Oxoglutarate + L-Phenylalanine <-> L-Glutamate + Phenylpyruvate in the cytosol. L-Phenylalanine:2-oxoglutarate aminotransferase (EC 2.6.1.1, 2.6.1.5, 2.6.1.57), encoded by THEOS_RS03605. KEGG R00694.
- O2 + Phenylpyruvate -> CO2 + 2-Hydroxyphenylacetate in the cytosol. Phenylpyruvate:oxygen oxidoreductase (hydroxylating,decarboxylating) (EC 1.13.11.27), encoded by THEOS_RS10975. KEGG R01372.

Subsystem: Phenylalanine metabolism